Pathway: Biosynthesis of cofactors - Peribacillus sedimenti
KEGG pathway pesi01240
Organism: Peribacillus sedimenti (Prokaryotes > Bacteria > Bacilli > Peribacillus)
The steps and any description are KEGG's general ones. This genome's genes are matched to them by orthology.
Only part of this genome's gene assignments is listed here.
Class: Pathway map

Riboflavin biosynthesis, plants and bacteria, GTP => riboflavin/FMN/FAD (module M00125, complete in this genome):
1) GTP => 2,5-Diamino-6-(5-phospho-D-ribosylamino)pyrimidin-4(3H)-one. GTP + 4 H2O <=> Formate + 2,5-Diamino-6-(5-phospho-D-ribosylamino)pyrimidin-4(3H)-one + 2 Orthophosphate (R00425, EC 3.5.4.25). Catalysed by GTP cyclohydrolase II: V1500_22365; 3,4-dihydroxy 2-butanone 4-phosphate synthase / GTP cyclohydrolase II: ribB (V1500_04130).
2) 2,5-Diamino-6-(5-phospho-D-ribosylamino)pyrimidin-4(3H)-one => 5-Amino-6-(5'-phosphoribosylamino)uracil. 2,5-Diamino-6-(5-phospho-D-ribosylamino)pyrimidin-4(3H)-one + H2O <=> 5-Amino-6-(5'-phosphoribosylamino)uracil + Ammonia (R03459, EC 3.5.4.26). Catalysed by diaminohydroxyphosphoribosylaminopyrimidine deaminase / 5-amino-6-(5-phosphoribosylamino)uracil reductase: ribD (V1500_22360).
3) 5-Amino-6-(5'-phosphoribosylamino)uracil => 5-Amino-6-(5'-phospho-D-ribitylamino)uracil. 5-Amino-6-(5'-phospho-D-ribitylamino)uracil + NADP+ <=> 5-Amino-6-(5'-phosphoribosylamino)uracil + NADPH + H+ (R03458, EC 1.1.1.193). Catalysed by diaminohydroxyphosphoribosylaminopyrimidine deaminase / 5-amino-6-(5-phosphoribosylamino)uracil reductase: ribD.
4) 5-Amino-6-(5'-phospho-D-ribitylamino)uracil => 5-Amino-6-(1-D-ribitylamino)uracil. Reaction R07280.
5) New starting compound: D-Ribulose 5-phosphate => L-3,4-Dihydroxybutan-2-one 4-phosphate. D-Ribulose 5-phosphate <=> L-3,4-Dihydroxybutan-2-one 4-phosphate + Formate (R07281, EC 4.1.99.12). Catalysed by 3,4-dihydroxy 2-butanone 4-phosphate synthase / GTP cyclohydrolase II: ribB.
6) 5-Amino-6-(1-D-ribitylamino)uracil + L-3,4-Dihydroxybutan-2-one 4-phosphate => 6,7-Dimethyl-8-(D-ribityl)lumazine. 5-Amino-6-(1-D-ribitylamino)uracil + L-3,4-Dihydroxybutan-2-one 4-phosphate <=> 6,7-Dimethyl-8-(D-ribityl)lumazine + 2 H2O + Orthophosphate (R04457, EC 2.5.1.78). Catalysed by 6,7-dimethyl-8-ribityllumazine synthase: ribE (V1500_04135).
7) 6,7-Dimethyl-8-(D-ribityl)lumazine => Riboflavin. 2 6,7-Dimethyl-8-(D-ribityl)lumazine <=> Riboflavin + 5-Amino-6-(1-D-ribitylamino)uracil (R00066, EC 2.5.1.9). Catalysed by riboflavin synthase: ribE (V1500_04125).
8) Riboflavin => FMN. Reaction R00549.
9) FMN => FAD. Reaction R00161.

Pantothenate biosynthesis, valine/L-aspartate => pantothenate (module M00119, complete in this genome):
1) L-Valine <=> 3-Methyl-2-oxobutanoic acid. Reaction R01214.
2) 3-Methyl-2-oxobutanoic acid => 2-Dehydropantoate. 5,10-Methylenetetrahydrofolate + 3-Methyl-2-oxobutanoic acid + H2O <=> Tetrahydrofolate + 2-Dehydropantoate (R01226, EC 2.1.2.11). Catalysed by 3-methyl-2-oxobutanoate hydroxymethyltransferase: panB (V1500_17950).
3) 2-Dehydropantoate => (R)-Pantoate. Reaction R02472.
4) New starting compound: L-Aspartate => beta-Alanine. L-Aspartate <=> beta-Alanine + CO2 (R00489, EC 4.1.1.11). Catalysed by aspartate 1-decarboxylase: panD (V1500_16185), panD (V1500_17940).
5) (R)-Pantoate + beta-Alanine => Pantothenate. ATP + (R)-Pantoate + beta-Alanine <=> AMP + Diphosphate + Pantothenate (R02473, EC 6.3.2.1). Catalysed by pantoate--beta-alanine ligase: panC (V1500_17945).

Adenine ribonucleotide biosynthesis, IMP => ADP,ATP (module M00049, complete in this genome):
1) IMP => N6-(1,2-Dicarboxyethyl)-AMP. Reaction R01135.
2) N6-(1,2-Dicarboxyethyl)-AMP => AMP. N6-(1,2-Dicarboxyethyl)-AMP <=> Fumarate + AMP (R01083, EC 4.3.2.2). Catalysed by adenylosuccinate lyase: purB (V1500_02240).
3) AMP => ADP. Reaction R00127 or R00333.
4) ADP => ATP. ATP + NDP <=> ADP + Nucleoside triphosphate (R00331, EC 2.7.4.6). Catalysed by nucleoside-diphosphate kinase: ndk (V1500_05470), ndk (V1500_18075).

Heme biosynthesis, plants and bacteria, glutamate => heme (module M00121, partly present):
1) L-Glutamate => L-Glutamyl-tRNA(Glu). tRNA(Glu) + L-Glutamate + ATP <=> L-Glutamyl-tRNA(Glu) + Diphosphate + AMP (R05578, EC 6.1.1.24). Catalysed by nondiscriminating glutamyl-tRNA synthetase: gltX (V1500_00585).
2) L-Glutamyl-tRNA(Glu) => (S)-4-Amino-5-oxopentanoate. L-Glutamyl-tRNA(Glu) + NADPH + H+ <=> (S)-4-Amino-5-oxopentanoate + tRNA(Glu) + NADP+ (R04109, EC 1.2.1.70). Catalysed by glutamyl-tRNA reductase: hemA (V1500_19955).
3) (S)-4-Amino-5-oxopentanoate => 5-Aminolevulinate. Reaction R02272.
4) 5-Aminolevulinate => Porphobilinogen. 2 5-Aminolevulinate <=> Porphobilinogen + 2 H2O (R00036, EC 4.2.1.24). Catalysed by porphobilinogen synthase: hemB (V1500_19935).
5) Porphobilinogen => Hydroxymethylbilane. 4 Porphobilinogen + H2O <=> Hydroxymethylbilane + 4 Ammonia (R00084, EC 2.5.1.61). Catalysed by hydroxymethylbilane synthase: hemC (V1500_19945).
6) Hydroxymethylbilane => Uroporphyrinogen III. Reaction R03165.
7) Uroporphyrinogen III => Coproporphyrinogen III. Uroporphyrinogen III <=> Coproporphyrinogen III + 4 CO2 (R03197, EC 4.1.1.37). Catalysed by uroporphyrinogen decarboxylase: hemE (V1500_05435).
8) Coproporphyrinogen III => Protoporphyrinogen IX. Reaction R03220 or R06895.
9) Protoporphyrinogen IX => Protoporphyrin. Protoporphyrinogen IX + 3 Oxygen <=> Protoporphyrin + 3 Hydrogen peroxide (R03222, EC 1.3.3.4). Catalysed by protoporphyrinogen/coproporphyrinogen III oxidase: hemG (V1500_07055).
10) Protoporphyrin => Heme. Protoporphyrin + Fe2+ <=> Heme + 2 H+ (R00310, EC 4.98.1.1). Catalysed by protoporphyrin/coproporphyrin ferrochelatase: hemH (V1500_05440).

Cobalamin biosynthesis, cobyrinate a,c-diamide => cobalamin (module M00122, partly present):
1) Cob(II)yrinate a,c diamide => Adenosyl cobyrinate a,c diamide. Reaction R12184.
2) Adenosyl cobyrinate a,c diamide => Adenosyl cobyrinate hexaamide. Reaction R05225.
3) Adenosyl cobyrinate hexaamide => Adenosyl cobinamide. ATP + Adenosyl cobyrinate hexaamide + (R)-1-Aminopropan-2-ol <=> ADP + Orthophosphate + Adenosyl cobinamide (R07302, EC 6.3.1.10). Catalysed by adenosylcobinamide-phosphate synthase: cbiB (V1500_24170).
4) Adenosyl cobinamide => Adenosyl cobinamide phosphate. Adenosyl cobinamide + ATP <=> Adenosyl cobinamide phosphate + ADP (R05221, EC 2.7.1.156). Catalysed by adenosylcobinamide kinase / adenosylcobinamide-phosphate guanylyltransferase: V1500_24140. Alternatively: Adenosyl cobinamide + GTP <=> Adenosyl cobinamide phosphate + GDP (R06558, EC 2.7.1.156). Catalysed by adenosylcobinamide kinase / adenosylcobinamide-phosphate guanylyltransferase: V1500_24140.
  Alternative to steps 3-4: Adenosyl cobyrinate hexaamide => Adenosyl cobinamide phosphate. Adenosyl cobyrinate hexaamide + D-1-Aminopropan-2-ol O-phosphate + ATP <=> Adenosyl cobinamide phosphate + ADP + Orthophosphate (R06529, EC 6.3.1.10). Catalysed by adenosylcobinamide-phosphate synthase: cbiB.
5) Adenosyl cobinamide phosphate => Adenosine-GDP-cobinamide. Adenosyl cobinamide phosphate + GTP <=> Adenosine-GDP-cobinamide + Diphosphate (R05222, EC 2.7.7.62). Catalysed by adenosylcobinamide kinase / adenosylcobinamide-phosphate guanylyltransferase: V1500_24140.
6) New starting compound: Dimethylbenzimidazole => N1-(5-Phospho-alpha-D-ribosyl)-5,6-dimethylbenzimidazole. Reaction R04148.
7) N1-(5-Phospho-alpha-D-ribosyl)-5,6-dimethylbenzimidazole => alpha-Ribazole. N1-(5-Phospho-alpha-D-ribosyl)-5,6-dimethylbenzimidazole + H2O <=> alpha-Ribazole + Orthophosphate (R04594, EC 3.1.3.73). Catalysed by alpha-ribazole phosphatase: V1500_24145.
8) Adenosine-GDP-cobinamide + alpha-Ribazole => Cobamide coenzyme. Cobamide coenzyme + GMP <=> Adenosine-GDP-cobinamide + alpha-Ribazole (R05223, EC 2.7.8.26). Catalysed by adenosylcobinamide-GDP ribazoletransferase: cobS (V1500_24150).

Heme biosynthesis, bacteria, glutamyl-tRNA => coproporphyrin III => heme (module M00926, partly present):
1) L-Glutamyl-tRNA(Glu) => (S)-4-Amino-5-oxopentanoate. Reaction R04109 (hemA), as in step 2 of module M00121.
2) (S)-4-Amino-5-oxopentanoate => 5-Aminolevulinate. Reaction R02272.
3) 5-Aminolevulinate => Porphobilinogen. Reaction R00036 (hemB), as in step 4 of module M00121.
4) Porphobilinogen => Hydroxymethylbilane. Reaction R00084 (hemC), as in step 5 of module M00121.
5) Hydroxymethylbilane => Uroporphyrinogen III. Reaction R03165.
6) Uroporphyrinogen III => Coproporphyrinogen III. Reaction R03197 (hemE), as in step 7 of module M00121.
7) Coproporphyrinogen III => Coproporphyrin III. Coproporphyrinogen III + 3 Oxygen <=> Coproporphyrin III + 3 Hydrogen peroxide (R04178, EC 1.3.3.15). Catalysed by protoporphyrinogen/coproporphyrinogen III oxidase: hemG.
8) Coproporphyrin III => Fe-coproporphyrin III. Fe-coproporphyrin III + 2 H+ <=> Coproporphyrin III + Fe2+ (R11329, EC 4.99.1.9). Catalysed by protoporphyrin/coproporphyrin ferrochelatase: hemH.
9) Fe-coproporphyrin III => Heme. Reaction R11522.

De novo pyrimidine biosynthesis, glutamine (+ PRPP) => UMP (module M00051, partly present):
1) L-Glutamine => Carbamoyl phosphate. 2 ATP + L-Glutamine + HCO3- + H2O <=> 2 ADP + Orthophosphate + L-Glutamate + Carbamoyl phosphate (R00575, EC 6.3.5.5). Catalysed by carbamoyl-phosphate synthase large subunit: V1500_22790.
2) Carbamoyl phosphate => N-Carbamoyl-L-aspartate. Reaction R01397.
3) N-Carbamoyl-L-aspartate => (S)-Dihydroorotate. (S)-Dihydroorotate + H2O <=> N-Carbamoyl-L-aspartate (R01993, EC 3.5.2.3). Catalysed by dihydroorotase: V1500_09710.
4) (S)-Dihydroorotate => Orotate. (S)-Dihydroorotate + NAD+ <=> Orotate + H+ + NADH (R01869, EC 1.3.1.14). Catalysed by dihydroorotate dehydrogenase electron transfer subunit: V1500_09725; dihydroorotate dehydrogenase (NAD+) catalytic subunit: V1500_09730.
5) Orotate + 5-Phospho-alpha-D-ribose 1-diphosphate => Orotidine 5'-phosphate. Orotidine 5'-phosphate + Diphosphate <=> Orotate + 5-Phospho-alpha-D-ribose 1-diphosphate (R01870, EC 2.4.2.10). Catalysed by orotate phosphoribosyltransferase: pyrE (V1500_09740).
6) Orotidine 5'-phosphate => UMP. Orotidine 5'-phosphate <=> UMP + CO2 (R00965, EC 4.1.1.23). Catalysed by orotidine-5'-phosphate decarboxylase: pyrF (V1500_09735).

Pyrimidine ribonucleotide biosynthesis, UMP => UDP/UTP,CDP/CTP (module M00052, partly present):
1) UMP <=> UDP. ATP + UMP <=> ADP + UDP (R00158, EC 2.7.4.22). Catalysed by uridylate kinase: pyrH (V1500_10210).
2) UDP <=> UTP. ATP + UDP <=> ADP + UTP (R00156, EC 2.7.4.6). Catalysed by nucleoside-diphosphate kinase: ndk.
3) UTP => CTP. Reaction R00571 or R00573.
4) CTP <=> CDP. ATP + CDP <=> ADP + CTP (R00570, EC 2.7.4.6). Catalysed by nucleoside-diphosphate kinase: ndk.

C1-unit interconversion, prokaryotes (module M00140, partly present):
1) Tetrahydrofolate => 5,10-Methylenetetrahydrofolate. 5,10-Methylenetetrahydrofolate + Glycine + H2O <=> Tetrahydrofolate + L-Serine (R00945, EC 2.1.2.1). Catalysed by glycine hydroxymethyltransferase: glyA (V1500_23805).
2) 5,10-Methylenetetrahydrofolate <=> 5,10-Methenyltetrahydrofolate. 5,10-Methylenetetrahydrofolate + NADP+ <=> 5,10-Methenyltetrahydrofolate + NADPH (R01220, EC 1.5.1.5). Catalysed by methylenetetrahydrofolate dehydrogenase (NADP+) / methenyltetrahydrofolate cyclohydrolase: folD (V1500_18725).
3) 5,10-Methenyltetrahydrofolate <=> 10-Formyltetrahydrofolate. 5,10-Methenyltetrahydrofolate + H2O <=> 10-Formyltetrahydrofolate + H+ (R01655, EC 3.5.4.9). Catalysed by methylenetetrahydrofolate dehydrogenase (NADP+) / methenyltetrahydrofolate cyclohydrolase: folD.
4) 10-Formyltetrahydrofolate => Tetrahydrofolate. Reaction R00943.

Lipoic acid biosynthesis, plants and bacteria, octanoyl-ACP => dihydrolipoyl-E2/H (module M00881, partly present):
1) Octanoyl-[acp] => [Lipoyl-carrier protein E2]-N6-octanoyl-L-lysine. Reaction R12427.
2) [Lipoyl-carrier protein E2]-N6-octanoyl-L-lysine => Enzyme N6-(dihydrolipoyl)lysine. [Lipoyl-carrier protein E2]-N6-octanoyl-L-lysine + [Fe-S] cluster scaffold protein carrying a [4Fe-4S]2+ cluster + 2 S-Adenosyl-L-methionine + 2 Reduced [2Fe-2S] ferredoxin + 8 H+ <=> Enzyme N6-(dihydrolipoyl)lysine + [Fe-S] cluster scaffold protein + 2 Hydrogen sulfide + 4 Fe2+ + 2 L-Methionine + 2 5'-Deoxyadenosine + 2 Oxidized [2Fe-2S] ferredoxin (R12423, EC 2.8.1.8). Catalysed by lipoyl synthase: lipA (V1500_21690).
3) From the substrate of step 1: Octanoyl-[acp] => [Glycine cleavage system H]-N6-octanoyl-L-lysine. Reaction R12428.
4) [Glycine cleavage system H]-N6-octanoyl-L-lysine => Dihydrolipoylprotein. [Glycine cleavage system H]-N6-octanoyl-L-lysine + [Fe-S] cluster scaffold protein carrying a [4Fe-4S]2+ cluster + 2 S-Adenosyl-L-methionine + 2 Reduced [2Fe-2S] ferredoxin + 8 H+ <=> Dihydrolipoylprotein + [Fe-S] cluster scaffold protein + 2 Hydrogen sulfide + 4 Fe2+ + 2 L-Methionine + 2 5'-Deoxyadenosine + 2 Oxidized [2Fe-2S] ferredoxin (R12424, EC 2.8.1.8). Catalysed by lipoyl synthase: lipA.

Further reactions:
  Uroporphyrinogen III => Precorrin 2. 2 S-Adenosyl-L-methionine + Uroporphyrinogen III <=> 2 S-Adenosyl-L-homocysteine + Precorrin 2 (R03194, EC 2.1.1.107). Catalysed by uroporphyrin-III C-methyltransferase: cobA (V1500_13450).
  Isochorismate => 2-Succinyl-5-enolpyruvyl-6-hydroxy-3-cyclohexene-1-carboxylate. Isochorismate + 2-Oxoglutarate <=> 2-Succinyl-5-enolpyruvyl-6-hydroxy-3-cyclohexene-1-carboxylate + CO2 (R08165, EC 2.2.1.9). Catalysed by 2-succinyl-5-enolpyruvyl-6-hydroxy-3-cyclohexene-1-carboxylate synthase: menD (V1500_20920).
  (1R,6R)-6-Hydroxy-2-succinylcyclohexa-2,4-diene-1-carboxylate => 2-Succinylbenzoate. 2-Succinylbenzoate + H2O <=> (1R,6R)-6-Hydroxy-2-succinylcyclohexa-2,4-diene-1-carboxylate (R04031, EC 4.2.1.113). Catalysed by o-succinylbenzoate synthase: menC (V1500_03255), menC (V1500_20900).
  2-Succinylbenzoate => 2-Succinylbenzoyl-CoA. ATP + 2-Succinylbenzoate + CoA <=> AMP + Diphosphate + 2-Succinylbenzoyl-CoA (R04030, EC 6.2.1.26). Catalysed by o-succinylbenzoate---CoA ligase: V1500_20905.
  2-Succinylbenzoyl-CoA => 1,4-Dihydroxy-2-naphthoyl-CoA. 2-Succinylbenzoyl-CoA <=> 1,4-Dihydroxy-2-naphthoyl-CoA + H2O (R07263, EC 4.1.3.36). Catalysed by naphthoate synthase: menB (V1500_20910).
  Malonyl-[acp] methyl ester => 3-Ketoglutaryl-[acp] methyl ester. Malonyl-[acp] methyl ester + Malonyl-[acyl-carrier protein] <=> 3-Ketoglutaryl-[acp] methyl ester + CO2 + Acyl-carrier protein (R10115, EC 2.3.1.179). Catalysed by 3-oxoacyl-[acyl-carrier-protein] synthase II: fabF (V1500_05865).
  Enoylglutaryl-[acp] methyl ester => Glutaryl-[acp] methyl ester. Enoylglutaryl-[acp] methyl ester + NADPH + H+ <=> Glutaryl-[acp] methyl ester + NADP+ (R10118, EC 1.3.1.10). Catalysed by enoyl-[acyl-carrier protein] reductase I: fabI (V1500_06015).
  Glutaryl-[acp] methyl ester => 3-Ketopimeloyl-[acp] methyl ester. Glutaryl-[acp] methyl ester + Malonyl-[acyl-carrier protein] <=> 3-Ketopimeloyl-[acp] methyl ester + CO2 + Acyl-carrier protein (R10119, EC 2.3.1.179). Catalysed by 3-oxoacyl-[acyl-carrier-protein] synthase II: fabF.
  Enoylpimeloyl-[acp] methyl ester => Pimeloyl-[acyl-carrier protein] methyl ester. Enoylpimeloyl-[acp] methyl ester + NADPH + H+ <=> Pimeloyl-[acyl-carrier protein] methyl ester + NADP+ (R10122, EC 1.3.1.10). Catalysed by enoyl-[acyl-carrier protein] reductase I: fabI.
  Sulfur-carrier protein => Adenylyl-[sulfur-carrier protein]. Sulfur-carrier protein + ATP <=> Adenylyl-[sulfur-carrier protein] + Diphosphate (R07459, EC 2.7.7.73). Catalysed by sulfur carrier protein ThiS adenylyltransferase: V1500_24070.
  Adenylyl-[sulfur-carrier protein] => Thiocarboxy-[sulfur-carrier protein]. [Enzyme]-S-sulfanylcysteine + Adenylyl-[sulfur-carrier protein] + Reduced acceptor <=> AMP + Thiocarboxy-[sulfur-carrier protein] + [Enzyme]-cysteine + Acceptor (R07461, EC 2.8.1.4). Catalysed by tRNA uracil 4-sulfurtransferase: thiI (V1500_20540).
  Aminoimidazole ribotide => 4-Amino-2-methyl-5-(phosphooxymethyl)pyrimidine. Aminoimidazole ribotide + S-Adenosyl-L-methionine <=> 4-Amino-2-methyl-5-(phosphooxymethyl)pyrimidine + 5'-Deoxyadenosine + L-Methionine + Formate + CO (R03472, EC 4.1.99.17). Catalysed by phosphomethylpyrimidine synthase: thiC (V1500_15710).
  4-Amino-5-hydroxymethyl-2-methylpyrimidine diphosphate + 2-(2-Carboxy-4-methylthiazol-5-yl)ethyl phosphate => Thiamin monophosphate. 4-Amino-5-hydroxymethyl-2-methylpyrimidine diphosphate + 2-(2-Carboxy-4-methylthiazol-5-yl)ethyl phosphate <=> Thiamin monophosphate + Diphosphate + CO2 (R10712, EC 2.5.1.3). Catalysed by thiamine-phosphate pyrophosphorylase: thiE (V1500_08485).
  L-Tryptophan => L-Formylkynurenine. L-Tryptophan + Oxygen <=> L-Formylkynurenine (R00678, EC 1.13.11.11). Catalysed by tryptophan 2,3-dioxygenase: kynA (V1500_08040).
  L-Formylkynurenine => L-Kynurenine. L-Formylkynurenine + H2O <=> Formate + L-Kynurenine (R01959, EC 3.5.1.9). Catalysed by arylformamidase: kynB (V1500_08045).
  3-Hydroxy-L-kynurenine => 3-Hydroxyanthranilate. 3-Hydroxy-L-kynurenine + H2O <=> 3-Hydroxyanthranilate + L-Alanine (R02668, EC 3.7.1.3). Catalysed by kynureninase: kynU (V1500_08035).
  Deamino-NAD+ => NAD+. ATP + Deamino-NAD+ + Ammonia <=> AMP + Diphosphate + NAD+ (R00189, EC 6.3.1.5). Catalysed by NAD+ synthase: nadE (V1500_11555).
  7,8-Dihydroneopterin => 6-(Hydroxymethyl)-7,8-dihydropterin. 7,8-Dihydroneopterin <=> Glycolaldehyde + 6-(Hydroxymethyl)-7,8-dihydropterin (R03504, EC 4.1.2.25). Catalysed by 7,8-dihydroneopterin aldolase/epimerase/oxygenase: folB (V1500_00440).
  6-(Hydroxymethyl)-7,8-dihydropterin => Dihydropteroate. 6-(Hydroxymethyl)-7,8-dihydropterin + 4-Aminobenzoate <=> Dihydropteroate + H2O (R03066, EC 2.5.1.15). Catalysed by dihydropteroate synthase: folP (V1500_00435).
  6-Hydroxymethyl-7,8-dihydropterin diphosphate => Dihydropteroate. 6-Hydroxymethyl-7,8-dihydropterin diphosphate + 4-Aminobenzoate <=> Diphosphate + Dihydropteroate (R03067, EC 2.5.1.15). Catalysed by dihydropteroate synthase: folP.
  D-Glucose 1-phosphate => UDP-glucose. UTP + D-Glucose 1-phosphate <=> Diphosphate + UDP-glucose (R00289, EC 2.7.7.9). Catalysed by UTP--glucose-1-phosphate uridylyltransferase: galU (V1500_12280), galU (V1500_21385), galU (V1500_22815), galU (V1500_24565).
  2-Oxo-3-hydroxy-4-phosphobutanoate <=> O-Phospho-4-hydroxy-L-threonine. O-Phospho-4-hydroxy-L-threonine + 2-Oxoglutarate <=> 2-Oxo-3-hydroxy-4-phosphobutanoate + L-Glutamate (R05085, EC 2.6.1.52). Catalysed by phosphoserine aminotransferase: serC (V1500_05375).
  Pantetheine 4'-phosphate => Dephospho-CoA. ATP + Pantetheine 4'-phosphate <=> Diphosphate + Dephospho-CoA (R03035, EC 2.7.7.3). Catalysed by pantetheine-phosphate adenylyltransferase: coaD (V1500_09480).
  Thiamine => Thiamin diphosphate. ATP + Thiamine <=> AMP + Thiamin diphosphate (R00619, EC 2.7.6.2). Catalysed by thiamine pyrophosphokinase: V1500_09825.
  Pantothenate => D-4'-Phosphopantothenate. ATP + Pantothenate <=> ADP + D-4'-Phosphopantothenate (R03018, EC 2.7.1.33). Catalysed by type II pantothenate kinase: coaW (V1500_11340).
  GTP => (8S)-3',8-Cyclo-7,8-dihydroguanosine 5'-triphosphate. GTP + S-Adenosyl-L-methionine + Reduced acceptor <=> (8S)-3',8-Cyclo-7,8-dihydroguanosine 5'-triphosphate + 5'-Deoxyadenosine + L-Methionine + Acceptor (R09394, EC 4.1.99.22). Catalysed by GTP 3',8-cyclase: moaA (V1500_05785).
  (8S)-3',8-Cyclo-7,8-dihydroguanosine 5'-triphosphate => Precursor Z. (8S)-3',8-Cyclo-7,8-dihydroguanosine 5'-triphosphate + H2O <=> Precursor Z + Diphosphate (R11372, EC 4.6.1.17). Catalysed by cyclic pyranopterin monophosphate synthase: moaC (V1500_02000).
  3-Aminopropanal => beta-Alanine. 3-Aminopropanal + NAD+ + H2O <=> beta-Alanine + NADH + H+ (R00904, EC 1.2.1.3). Catalysed by aldehyde dehydrogenase (NAD+): V1500_11120.
  D-Ribose 5-phosphate + D-Glyceraldehyde 3-phosphate + L-Glutamine => Pyridoxal phosphate. D-Ribose 5-phosphate + D-Glyceraldehyde 3-phosphate + L-Glutamine <=> Pyridoxal phosphate + L-Glutamate + 3 H2O + Orthophosphate (R10089, EC 4.3.3.6). Catalysed by pyridoxal 5'-phosphate synthase pdxS subunit: pdxS (V1500_00085); pyridoxal 5'-phosphate synthase pdxT subunit: pdxT (V1500_00090).
  4-Amino-4-deoxychorismate => 4-Aminobenzoate. 4-Amino-4-deoxychorismate <=> 4-Aminobenzoate + Pyruvate (R05553, EC 4.1.3.38). Catalysed by 4-amino-4-deoxychorismate lyase: pabC (V1500_00430).
  Heme => Heme O. Heme + H2O + trans,trans-Farnesyl diphosphate <=> Heme O + Diphosphate (R07411, EC 2.5.1.141). Catalysed by heme o synthase: cyoE (V1500_09390).
  GTP => 7,8-Dihydroneopterin 3'-triphosphate. GTP + H2O <=> 7,8-Dihydroneopterin 3'-triphosphate + Formate (R00424, EC 3.5.4.16). Catalysed by GTP cyclohydrolase IA: folE (V1500_18100).
  7,8-Dihydroneopterin 3'-triphosphate => 6-Pyruvoyltetrahydropterin. 7,8-Dihydroneopterin 3'-triphosphate <=> 6-Pyruvoyltetrahydropterin + Triphosphate (R04286, EC 4.2.3.12). Catalysed by 6-pyruvoyltetrahydropterin/6-carboxytetrahydropterin synthase: queD (V1500_13075).
  4-Methyl-5-(2-phosphooxyethyl)thiazole + 4-Amino-5-hydroxymethyl-2-methylpyrimidine diphosphate => Thiamin monophosphate. 4-Amino-5-hydroxymethyl-2-methylpyrimidine diphosphate + 4-Methyl-5-(2-phosphooxyethyl)thiazole <=> Diphosphate + Thiamin monophosphate (R03223, EC 2.5.1.3). Catalysed by thiamine-phosphate pyrophosphorylase: thiE.
  5-(2-Hydroxyethyl)-4-methylthiazole => 4-Methyl-5-(2-phosphooxyethyl)thiazole. ATP + 5-(2-Hydroxyethyl)-4-methylthiazole <=> ADP + 4-Methyl-5-(2-phosphooxyethyl)thiazole (R04448, EC 2.7.1.50). Catalysed by hydroxyethylthiazole kinase: thiM (V1500_08490).
  Pyridoxal <=> Pyridoxal phosphate. ATP + Pyridoxal <=> ADP + Pyridoxal phosphate (R00174, EC 2.7.1.35). Catalysed by pyridoxine kinase: pdxK (V1500_24090).
  L-Methionine => S-Adenosyl-L-methionine. Orthophosphate + Diphosphate + S-Adenosyl-L-methionine <=> ATP + L-Methionine + H2O (R00177, EC 2.5.1.6). Catalysed by S-adenosylmethionine synthetase: metK (V1500_20815).
  Nicotinate => Nicotinate D-ribonucleotide. Nicotinate D-ribonucleotide + Diphosphate + ADP + Orthophosphate <=> Nicotinate + 5-Phospho-alpha-D-ribose 1-diphosphate + ATP + H2O + H+ (R01724, EC 6.3.4.21). Catalysed by nicotinate phosphoribosyltransferase: V1500_20655.
  Pyridoxine <=> Pyridoxine phosphate. ATP + Pyridoxine <=> ADP + Pyridoxine phosphate (R01909, EC 2.7.1.35). Catalysed by pyridoxine kinase: pdxK.
  Octanoic acid => [Lipoyl-carrier protein E2]-N6-octanoyl-L-lysine. ATP + Octanoic acid + Lipoyl-carrier protein E2 <=> [Lipoyl-carrier protein E2]-N6-octanoyl-L-lysine + AMP + Diphosphate (R12429, EC 6.3.1.20). Catalysed by lipoate---protein ligase: V1500_05530.

Other genes on the map:
  folK (V1500_00445): 2-amino-4-hydroxy-6-hydroxymethyldihydropteridine diphosphokinase [K00950; EC 2.7.6.3]

Modules complete in this genome:
  Riboflavin biosynthesis, plants and bacteria, GTP => riboflavin/FMN/FAD (M00125)
  Adenine ribonucleotide biosynthesis, IMP => ADP,ATP (M00049)
  Menaquinone biosynthesis, chorismate (+ polyprenyl-PP) => menaquinol (M00116)
  Pantothenate biosynthesis, valine/L-aspartate => pantothenate (M00119)
  Coenzyme A biosynthesis, pantothenate => CoA (M00120)
  Lipoic acid biosynthesis, animals and bacteria, octanoyl-ACP => dihydrolipoyl-H => dihydrolipoyl-E2 (M00883)
  Pyridoxal phosphate biosynthesis, R5P + glyceraldehyde-3P + glutamine => pyridoxal-P (M00916)
